2-methylpropene degradation in Roseicyclus elongatus
Subsystem of Roseibacterium-elongatum (paromita98/RECONSTRUCTION-OF-GENOME-SCALE-METABOLIC-MODEL), a genome-scale metabolic model of Roseicyclus elongatus. It holds 21 reactions and 6 genes.

1. Acetyl-CoA:acetyl-CoA C-acetyltransferase (rxn00178_c0), EC 2.3.1.9
   2 Acetyl-CoA <-> CoA + Acetoacetyl-CoA  (cytosol)
   Genes: NZ_CP004372_1_2277660_2278862 or NZ_CP004372_1_3500904_3502112 or NZ_CP004372_1_807003_805837 or NZ_CP004372_1_977995_976835

2. (S)-3-Hydroxybutanoyl-CoA:NAD+ oxidoreductase (rxn01451_c0), EC 1.1.1.35
   NAD + (S)-3-Hydroxybutyryl-CoA <-> H+ + NADH + Acetoacetyl-CoA  (cytosol)
   Genes: NZ_CP004372_1_2295859_2297715 or NZ_CP004372_1_3503063_3505222

3. butanoyl-CoA:acetyl-CoA C-butanoyltransferase (rxn00874_c0), EC 2.3.1.9, 2.3.1.16
   Acetyl-CoA + Butyryl-CoA <-> CoA + 3-Oxohexanoyl-CoA  (cytosol)
   Genes: NZ_CP004372_1_2277660_2278862

4. (S)-Hydroxyhexanoyl-CoA:NAD+ oxidoreductase (rxn03249_c0), EC 1.1.1.35
   NAD + (S)-Hydroxyhexanoyl-CoA <-> H+ + NADH + 3-Oxohexanoyl-CoA  (cytosol)
   Genes: NZ_CP004372_1_2295859_2297715 or NZ_CP004372_1_3503063_3505222

5. (S)-3-Hydroxyhexadecanoyl-CoA:NAD+ oxidoreductase (rxn03239_c0), EC 1.1.1.35
   NAD + (S)-3-Hydroxyhexadecanoyl-CoA <-> H+ + NADH + 3-Oxopalmitoyl-CoA  (cytosol)
   Genes: NZ_CP004372_1_2295859_2297715 or NZ_CP004372_1_3503063_3505222

6. (S)-3-Hydroxydodecanoyl-CoA:NAD+ oxidoreductase (rxn03242_c0), EC 1.1.1.35
   NAD + (S)-3-Hydroxydodecanoyl-CoA <-> H+ + NADH + 3-Oxododecanoyl-CoA  (cytosol)
   Genes: NZ_CP004372_1_2295859_2297715 or NZ_CP004372_1_3503063_3505222

7. (S)-Hydroxydecanoyl-CoA:NAD+ oxidoreductase (rxn03244_c0), EC 1.1.1.35
   NAD + (S)-Hydroxydecanoyl-CoA <-> H+ + NADH + 3-Oxodecanoyl-CoA  (cytosol)
   Genes: NZ_CP004372_1_2295859_2297715 or NZ_CP004372_1_3503063_3505222

8. (S)-Hydroxyoctanoyl-CoA:NAD+ oxidoreductase (rxn03246_c0), EC 1.1.1.35
   NAD + (S)-Hydroxyoctanoyl-CoA <-> H+ + NADH + 3-Oxooctanoyl-CoA  (cytosol)
   Genes: NZ_CP004372_1_2295859_2297715 or NZ_CP004372_1_3503063_3505222

9. 3alpha,7alpha,24-trihydroxy-5beta-cholestanoyl-CoA:NAD+ oxidoreductase (rxn03287_c0), EC 1.1.1.35
   NAD + 3alpha,7alpha,24-Trihydroxy-5beta-cholestanoyl-CoA <-> H+ + NADH + 3alpha,7alpha-Dihydroxy-5beta-24-oxocholestanoyl-CoA  (cytosol)
   Genes: NZ_CP004372_1_2295859_2297715 or NZ_CP004372_1_3503063_3505222

10. 3alpha,7alpha,12alpha,24-tetrahydroxy-5beta-cholestanoyl-CoA:NAD+ oxidoreductase (rxn03289_c0), EC 1.1.1.35
   NAD + 3alpha,7alpha,12alpha,24-Tetrahydroxy-5beta-cholestanoyl-CoA <-> H+ + NADH + 3alpha,7alpha,12alpha-Trihydroxy-5beta-24-oxocholestanoyl-CoA  (cytosol)
   Genes: NZ_CP004372_1_2295859_2297715 or NZ_CP004372_1_3503063_3505222

11. 3alpha,7alpha,12alpha,24-tetrahydroxy-5beta-cholestanoyl-CoA:NAD+ oxidoreductase (rxn15495_c0), EC 1.1.1.35
   NAD + (24R,25R)-3alpha,7alpha,12alpha,24-Tetrahydroxy-5beta-cholestan-26- oyl-CoA <-> H+ + NADH + 3alpha,7alpha,12alpha-Trihydroxy-5beta-24-oxocholestanoyl-CoA  (cytosol)
   Genes: NZ_CP004372_1_2295859_2297715 or NZ_CP004372_1_3503063_3505222

12. (3S)-3-Hydroxyacyl-CoA:NAD+ oxidoreductase (rxn03860_c0), EC 1.1.1.35
   NAD + (Hydroxymethylphenyl)succinyl-CoA <-> H+ + NADH + Benzoylsuccinyl-CoA  (cytosol)
   Genes: NZ_CP004372_1_2295859_2297715 or NZ_CP004372_1_3503063_3505222

13. (S)-3-hydroxyacyl-CoA:NAD+ oxidoreductase (rxn04750_c0), EC 1.1.1.35
   H+ + NADH + 3-Oxoadipyl-CoA -> NAD + (3S)-3-Hydroxyadipyl-CoA  (cytosol)
   Genes: NZ_CP004372_1_2295859_2297715 or NZ_CP004372_1_3503063_3505222

14. (3S)-3-Hydroxyacyl-CoA:NAD+ oxidoreductase (rxn06037_c0), EC 1.1.1.35
   NAD + (S)-3-Hydroxyacyl-CoA <-> H+ + NADH + 3-Oxoacyl-CoA  (cytosol)
   Genes: NZ_CP004372_1_2295859_2297715 or NZ_CP004372_1_3503063_3505222

15. (S)-3-Hydroxytetradecanoyl-CoA:NAD+ oxidoreductase (rxn06777_c0), EC 1.1.1.35
   H+ + NADH + 3-Oxotetradecanoyl-CoA -> NAD + (S)-3-Hydroxytetradecanoyl-CoA  (cytosol)
   Genes: NZ_CP004372_1_2295859_2297715 or NZ_CP004372_1_3503063_3505222

16. rxn07680 (rxn07680_c0), EC 1.1.1.35
   NAD + 3-Hydroxy-OPC8-CoA <-> H+ + NADH + 3-Oxo-OPC8-CoA  (cytosol)
   Genes: NZ_CP004372_1_2295859_2297715 or NZ_CP004372_1_3503063_3505222

17. rxn07684 (rxn07684_c0), EC 1.1.1.35
   NAD + 3-Hydroxy-OPC6-CoA <-> H+ + NADH + 3-Oxo-OPC6-CoA  (cytosol)
   Genes: NZ_CP004372_1_2295859_2297715 or NZ_CP004372_1_3503063_3505222

18. rxn07688 (rxn07688_c0), EC 1.1.1.35
   NAD + 3-Hydroxy-OPC4-CoA <-> H+ + NADH + 3-Oxo-OPC4-CoA  (cytosol)
   Genes: NZ_CP004372_1_2295859_2297715 or NZ_CP004372_1_3503063_3505222

19. 3-hydroxy-5-methylhex-4-enoyl-CoA:NAD+ oxidoreductase (rxn07883_c0), EC 1.1.1.35
   NAD + 3-Hydroxy-5-methylhex-4-enoyl-CoA <-> H+ + NADH + 5-Methyl-3-oxo-4-hexenoyl-CoA  (cytosol)
   Genes: NZ_CP004372_1_2295859_2297715 or NZ_CP004372_1_3503063_3505222

20. 3-hydroxyacyl-CoA dehydrogenase (3-oxooctadecanoyl-CoA) (rxn08700_c0), EC 1.1.1.35
   NAD + (S)-3-Hydroxyoctadecanoyl-CoA -> H+ + NADH + 3-Oxostearoyl-CoA  (cytosol)
   Genes: NZ_CP004372_1_2295859_2297715 or NZ_CP004372_1_3503063_3505222

21. 3-Hydroxy-2-methylpropanoate:NAD+ oxidoreductase (rxn15510_c0), EC 1.1.1.35
   NAD + (2R)-3-hydroxy-2-methylpropanoate <-> H+ + NADH + (2S)-2-methyl-3-oxopropanoate  (cytosol)
   Genes: NZ_CP004372_1_2295859_2297715 or NZ_CP004372_1_3503063_3505222

Genes: NZ_CP004372_1_2277660_2278862, NZ_CP004372_1_3500904_3502112, NZ_CP004372_1_807003_805837, NZ_CP004372_1_977995_976835, NZ_CP004372_1_2295859_2297715, NZ_CP004372_1_3503063_3505222